Valine, Leucine, and Isoleucine Metabolism in an organism or community that the file does not name
Subsystem of iEC042_1314 (pascalaldo/bigg_models_data), a genome-scale metabolic model of an organism or community that the file does not name. It holds 16 reactions and 15 genes.

reaction | equation | compartment | EC | gene rule | PMID
dihydroxy-acid dehydratase (2,3-dihydroxy-3-methylbutanoate) | (R)-2,3-Dihydroxy-3-methylbutanoate -> H2O + 3-Methyl-2-oxobutanoate | cytosol | 4.2.1.9 | EC042_4149 | -
2-isopropylmalate synthase | Acetyl-CoA + 3-Methyl-2-oxobutanoate + H2O -> CoA + 3-Carboxy-3-hydroxy-4-methylpentanoate + H+ | cytosol | 2.3.3.13 | EC042_0077 | -
2-isopropylmalate hydratase | H2O + 2-Isopropylmaleate <-> 3-Carboxy-3-hydroxy-4-methylpentanoate | cytosol | 4.2.1.33 | EC042_0074 and EC042_0075 | -
valine transaminase | L-Valine + 2-Oxoglutarate <-> 3-Methyl-2-oxobutanoate + L-Glutamate | cytosol | 2.6.1.42, 2.6.1.6 | EC042_4148 | -
Valine-pyruvate aminotransferase | 3-Methyl-2-oxobutanoate + L-Alanine <-> Pyruvate + L-Valine | cytosol | 2.6.1.66 | EC042_3878 | -
2-aceto-2-hydroxybutanoate synthase | Pyruvate + 2-Oxobutanoate + H+ -> CO2 + (S)-2-Aceto-2-hydroxybutanoate | cytosol | 2.2.1.6 | (EC042_4025 and EC042_4026) or (EC042_0079 and EC042_0080) | -
ketol-acid reductoisomerase (2-Acetolactate) | NADPH + H+ + (S)-2-Aceto-2-hydroxybutanoate <-> (R)-2,3-Dihydroxy-3-methylpentanoate + NADP+ | cytosol | 1.1.1.86 | EC042_4152 | -
Dihydroxy-acid dehydratase (2,3-dihydroxy-3-methylpentanoate) | (R)-2,3-Dihydroxy-3-methylpentanoate -> (S)-3-Methyl-2-oxopentanoate + H2O | cytosol | 4.2.1.9 | EC042_4149 | -
isoleucine transaminase | L-Isoleucine + 2-Oxoglutarate <-> L-Glutamate + (S)-3-Methyl-2-oxopentanoate | cytosol | 2.6.1.42 | EC042_4148 | -
leucine transaminase (irreversible) | 4-Methyl-2-oxopentanoate + L-Glutamate -> 2-Oxoglutarate + L-Leucine | cytosol | 2.6.1.42, 2.6.1.6, 2.6.1.67 | EC042_4148 or EC042_4422 | -
acetolactate synthase | 2 Pyruvate + H+ -> CO2 + (S)-2-Acetolactate | cytosol | 2.2.1.6 | (EC042_4025 and EC042_4026) or (EC042_0079 and EC042_0080) | -
ketol-acid reductoisomerase (2,3-dihydroxy-3-methylbutanoate) | NADP+ + (R)-2,3-Dihydroxy-3-methylbutanoate <-> (S)-2-Acetolactate + NADPH + H+ | cytosol | 1.1.1.383, 1.1.1.86 | EC042_4152 | -
3-isopropylmalate dehydrogenase | NAD+ + 3-Carboxy-2-hydroxy-4-methylpentanoate -> 3-Carboxy-4-methyl-2-oxopentanoate + NADH + H+ | cytosol | 1.1.1.85 | EC042_0076 | -
2-Oxo-4-methyl-3-carboxypentanoate decarboxylation | 3-Carboxy-4-methyl-2-oxopentanoate + H+ -> 4-Methyl-2-oxopentanoate + CO2 | cytosol | 1.1.1.85 | none (spontaneous) | -
3-isopropylmalate dehydratase | 3-Carboxy-2-hydroxy-4-methylpentanoate <-> H2O + 2-Isopropylmaleate | cytosol | 4.2.1.33 | EC042_0074 and EC042_0075 | -
L-threonine deaminase | L-Threonine -> Ammonium + 2-Oxobutanoate | cytosol | 4.3.1.19 | EC042_3409 or EC042_4150 | -

Genes: EC042_4025, EC042_4026, EC042_0079, EC042_0080, EC042_4149, EC042_4148, EC042_0076, EC042_0074, EC042_0075, EC042_0077, EC042_4152, EC042_4422, EC042_3409, EC042_4150, EC042_3878